# Methane metabolism - Streptococcus mutans UA159-FR
KEGG pathway smua00680
Organism: Streptococcus mutans UA159-FR (Prokaryotes > Bacteria > Bacilli > Streptococcus)
Genes are placed on KEGG's reference pathway by orthology. The organism may not use every step.
Class: Metabolism > Energy metabolism

Serine biosynthesis, glycerate-3P => serine (module M00020, complete in this genome)
1. 3-Phospho-D-glycerate => 3-Phosphonooxypyruvate. 3-Phospho-D-glycerate + NAD+ <=> 3-Phosphonooxypyruvate + NADH + H+ (R01513, EC 1.1.1.95). Catalysed by D-3-phosphoglycerate dehydrogenase / 2-oxoglutarate reductase: SMUFR_1436.
2. 3-Phosphonooxypyruvate => O-Phospho-L-serine. O-Phospho-L-serine + 2-Oxoglutarate <=> 3-Phosphonooxypyruvate + L-Glutamate (R04173, EC 2.6.1.52). Catalysed by phosphoserine aminotransferase: SMUFR_1438.
3. O-Phospho-L-serine => L-Serine. O-Phospho-L-serine + H2O <=> L-Serine + Orthophosphate (R00582, EC 3.1.3.3). Catalysed by phosphoserine phosphatase: SMUFR_1112.

Formaldehyde assimilation, ribulose monophosphate pathway (module M00345, partly present)
1. D-Ribulose 5-phosphate + Formaldehyde => D-arabino-Hex-3-ulose 6-phosphate. Reaction R05338. No gene is listed for this step.
2. D-arabino-Hex-3-ulose 6-phosphate => D-Fructose 6-phosphate. Reaction R05339. No gene is listed for this step.
3. D-Fructose 6-phosphate => D-Fructose 1,6-bisphosphate. ATP + D-Fructose 6-phosphate <=> ADP + D-Fructose 1,6-bisphosphate (R00756, EC 2.7.1.11). Catalysed by 6-phosphofructokinase 1: SMUFR_1043.
4. D-Fructose 1,6-bisphosphate <=> D-Glyceraldehyde 3-phosphate. D-Fructose 1,6-bisphosphate <=> Glycerone phosphate + D-Glyceraldehyde 3-phosphate (R01068, EC 4.1.2.13). Catalysed by fructose-bisphosphate aldolase, class II: fbaA (SMUFR_0080).

Further reactions
  Glycine => L-Serine. 5,10-Methylenetetrahydrofolate + Glycine + H2O <=> Tetrahydrofolate + L-Serine (R00945, EC 2.1.2.1). Catalysed by glycine hydroxymethyltransferase: glyA (SMUFR_0945).
  2-Phospho-D-glycerate <=> Phosphoenolpyruvate. 2-Phospho-D-glycerate <=> Phosphoenolpyruvate + H2O (R00658, EC 4.2.1.11). Catalysed by enolase 1/2/3: SMUFR_1092.
  Phosphoenolpyruvate => Oxaloacetate. Orthophosphate + Oxaloacetate <=> H2O + Phosphoenolpyruvate + CO2 (R00345, EC 4.1.1.31). Catalysed by phosphoenolpyruvate carboxylase: ppc (SMUFR_0620).
  Acetate <=> Acetyl phosphate. ATP + Acetate <=> ADP + Acetyl phosphate (R00315, EC 2.7.2.1). Catalysed by acetate kinase: ackA (SMUFR_1716).
  Acetyl phosphate <=> Acetyl-CoA. Acetyl-CoA + Orthophosphate <=> CoA + Acetyl phosphate (R00230, EC 2.3.1.8). Catalysed by phosphate acetyltransferase: pta (SMUFR_0909).
  L-Serine => 5,10-Methylenetetrahydromethanopterin. L-Serine + 5,6,7,8-Tetrahydromethanopterin <=> 5,10-Methylenetetrahydromethanopterin + Glycine + H2O (R09099, EC 2.1.2.1). Catalysed by glycine hydroxymethyltransferase: glyA.
  2-Phospho-D-glycerate <=> 3-Phospho-D-glycerate (R01518, EC 5.4.2.11). Catalysed by 2,3-bisphosphoglycerate-dependent phosphoglycerate mutase: gpmA (SMUFR_0517).
  S-(Hydroxymethyl)glutathione => S-Formylglutathione. S-(Hydroxymethyl)glutathione + NAD+ <=> S-Formylglutathione + NADH + H+ (R06983, EC 1.1.1.284). Catalysed by S-(hydroxymethyl)glutathione dehydrogenase / alcohol dehydrogenase: frmA (SMUFR_0098).
  S-Formylglutathione => Formate. S-Formylglutathione + H2O <=> Formate + Glutathione (R00527, EC 3.1.2.12). Catalysed by S-formylglutathione hydrolase: frmB (SMUFR_0097).

Modules complete in this genome
  Serine biosynthesis, glycerate-3P => serine (M00020)
